One subsystem of iYL1228 strain model KP7362, a genome-scale metabolic model of Klebsiella pneumoniae strain KP7362: 240 reactions and 5 genes (part 1 of 2).

- 2',3'-Cyclic AMP [extracellular space] <=> 2',3'-Cyclic AMP [periplasm]. 23cAMP transport via diffusion (extracellular to periplasm), encoded by ompC or KPN_02430 or ompF or ompN.
- 2',3'-Cyclic CMP [extracellular space] <=> 2',3'-Cyclic CMP [periplasm]. 23cCMP transport via diffusion (extracellular to periplasm), encoded by ompC or KPN_02430 or ompF or ompN.
- 2',3'-Cyclic GMP [extracellular space] <=> 2',3'-Cyclic GMP [periplasm]. 23cGMP transport via diffusion (extracellular to periplasm), encoded by ompC or KPN_02430 or ompF or ompN.
- 2',3'-Cyclic UMP [extracellular space] <=> 2',3'-Cyclic UMP [periplasm]. 23cUMP transport via diffusion (extracellular to periplasm), encoded by ompC or KPN_02430 or ompF or ompN.
- 2,3-diaminopropionate [extracellular space] <=> 2,3-diaminopropionate [periplasm]. 2,3-diaminopropionate transport via diffusion, encoded by ompC or KPN_02430 or ompF or ompN.
- Meso-2,6-Diaminoheptanedioate [extracellular space] <=> Meso-2,6-Diaminoheptanedioate [periplasm]. Meso-2,6-Diaminoheptanedioate transport via diffusion (extracellular to periplasm), encoded by ompC or KPN_02430 or ompF or ompN.
- 3,4-Dihydroxyphenylacetaldehyde [extracellular space] <=> 3,4-Dihydroxyphenylacetaldehyde [periplasm]. Dihydroxyphenylacetaldehyde transport via diffusion (extracellular to periplasm), encoded by ompC or KPN_02430 or ompF or ompN.
- 3 AMP C10H12N5O7P [extracellular space] <=> 3 AMP C10H12N5O7P [periplasm]. 3AMP transport via diffusion (extracellular to periplasm), encoded by ompC or KPN_02430 or ompF or ompN.
- 3 CMP C9H12N3O8P [extracellular space] <=> 3 CMP C9H12N3O8P [periplasm]. 3CMP transport via diffusion (extracellular to periplasm), encoded by ompC or KPN_02430 or ompF or ompN.
- Guanosine 3 phosphate C10H12N5O8P [extracellular space] <=> Guanosine 3 phosphate C10H12N5O8P [periplasm]. 3GMP transport via diffusion (extracellular to periplasm), encoded by ompC or KPN_02430 or ompF or ompN.
- L-alanine-D-glutamate-meso-2,6-diaminoheptanedioate [extracellular space] <=> L-alanine-D-glutamate-meso-2,6-diaminoheptanedioate [periplasm]. LalaDgluMdap (tripeptide) transport via diffusion (extracellular to periplasm), encoded by ompC or KPN_02430 or ompF or ompN.
- 3 UMP C9H11N2O9P [extracellular space] <=> 3 UMP C9H11N2O9P [periplasm]. 3UMP transport via diffusion (extracellular to periplasm), encoded by ompC or KPN_02430 or ompF or ompN.
- 4-Hydroxyphenylacetaldehyde [extracellular space] <=> 4-Hydroxyphenylacetaldehyde [periplasm]. 4-hydroxyphenylacetaldehyde transport via diffusion (extracellular to periplasm), encoded by ompC or KPN_02430 or ompF or ompN.
- L-alanine-D-glutamate-meso-2,6-diaminoheptanedioate-D-alanine [extracellular space] <=> L-alanine-D-glutamate-meso-2,6-diaminoheptanedioate-D-alanine [periplasm]. LalaDgluMdapDala (pentapeptide) transport via diffusion (extracellular to periplasm), encoded by ompC or KPN_02430 or ompF or ompN.
- 5-Dehydro-D-gluconate [extracellular space] <=> 5-Dehydro-D-gluconate [periplasm]. 5-Dehydro-D-gluconate transport via diffusion (extracellular to periplasm), encoded by ompC or KPN_02430 or ompF or ompN.
- 4-Aminobutanoate [periplasm] => 4-Aminobutanoate [extracellular space]. 4-aminobutyrate transport via diffusion (extracellular to periplasm), encoded by ompC or KPN_02430 or ompF or ompN.
- Acetaldehyde [extracellular space] <=> Acetaldehyde [periplasm]. Acetaldehyde transport via diffusion (extracellular to periplasm), encoded by ompC or KPN_02430 or ompF or ompN.
- N-Acetyl-D-galactosamine 1-phosphate [extracellular space] <=> N-Acetyl-D-galactosamine 1-phosphate [periplasm]. N-acetyl-D-galactosamine 1-phosphate transport via diffusion (extracellular to periplasm), encoded by ompC or KPN_02430 or ompF or ompN.
- N-Acetyl-D-galactosamine [extracellular space] <=> N-Acetyl-D-galactosamine [periplasm]. N-acetyl-D-galactosamine transport via diffusion (extracellular to periplasm), encoded by ompC or KPN_02430 or ompF or ompN.
- N-Acetyl-D-glucosamine 1-phosphate [extracellular space] <=> N-Acetyl-D-glucosamine 1-phosphate [periplasm]. N-acetyl-D-glucosamine 1-phosphate transport via diffusion (extracellular to periplasm), encoded by ompC or KPN_02430 or ompF or ompN.
- N-Acetyl-D-glucosamine [extracellular space] <=> N-Acetyl-D-glucosamine [periplasm]. N-Acetyl-D-glucosamine transport via diffusion (extracellular to periplasm), encoded by ompC or KPN_02430 or ompF or ompN.
- N-Acetyl-D-mannosamine [periplasm] => N-Acetyl-D-mannosamine [extracellular space]. N-acetyl-D-mannosamine transport via diffusion (extracellular to periplasm), encoded by ompC or KPN_02430 or ompF or ompN.
- N-Acetylmuramate [extracellular space] => N-Acetylmuramate [periplasm]. N-acetylmuramate transport via diffusion (extracellular to periplasm), encoded by ompC or KPN_02430 or ompF or ompN.
- O-Acetyl-L-serine [extracellular space] <=> O-Acetyl-L-serine [periplasm]. O-Acetyl-L-serine transport via diffusion (extracellular to periplasm), encoded by ompC or KPN_02430 or ompF or ompN.
- Acetate [extracellular space] <=> Acetate [periplasm]. Acetate transport via diffusion (extracellular to periplasm), encoded by ompC or KPN_02430 or ompF or ompN.
- Adenine [extracellular space] <=> Adenine [periplasm]. Adenine transport via diffusion (extracellular to periplasm), encoded by ompC or KPN_02430 or ompF or ompN.
- Agmatine [extracellular space] <=> Agmatine [periplasm]. Agmatine transport via diffusion (extracellular to periplasm), encoded by ompC or KPN_02430 or ompF or ompN.
- 2-Oxoglutarate [periplasm] => 2-Oxoglutarate [extracellular space]. Alpha-ketoglutarate transport via diffusion (extracellular to periplasm), encoded by ompC or KPN_02430 or ompF or ompN.
- D-Alanyl-D-alanine [extracellular space] <=> D-Alanyl-D-alanine [periplasm]. D-alanyl-D-alanine (DalaDala) transport via diffusion (extracellular to periplasm), encoded by ompC or KPN_02430 or ompF or ompN.
- L-Alanine [extracellular space] <=> L-Alanine [periplasm]. L-alanine transport via diffusion (extracellular to periplasm), encoded by ompC or KPN_02430 or ompF or ompN.
- D-Allose [extracellular space] <=> D-Allose [periplasm]. Allose transport via diffusion (extracellular to periplasm), encoded by ompC or KPN_02430 or ompF or ompN.
- AMP C10H12N5O7P [extracellular space] <=> AMP C10H12N5O7P [periplasm]. AMP transport via diffusion (extracellular to periplasm), encoded by ompC or KPN_02430 or ompF or ompN.
- N-Acetyl-D-glucosamine(anhydrous)N-Acetylmuramic acid [extracellular space] <=> N-Acetyl-D-glucosamine(anhydrous)N-Acetylmuramic acid [periplasm]. GlcNAc-anhMurNAc transport via diffusion (extracellular to periplasm), encoded by ompC or KPN_02430 or ompF or ompN.
- L-Arabinose [extracellular space] <=> L-Arabinose [periplasm]. L-arabinose transport via diffusion (extracellular to periplasm), encoded by ompC or KPN_02430 or ompF or ompN.
- L-Arginine [extracellular space] <=> L-Arginine [periplasm]. L-arginine transport via diffusion (extracellular to periplasm), encoded by ompC or KPN_02430 or ompF or ompN.
- L-Ascorbate [extracellular space] <=> L-Ascorbate [periplasm]. L-ascorbate transport via diffusion (extracellular to periplasm), encoded by ompC or KPN_02430 or ompF or ompN.
- L-Asparagine [extracellular space] <=> L-Asparagine [periplasm]. L-asparagine transport via diffusion (extracellular to periplasm), encoded by ompC or KPN_02430 or ompF or ompN.
- Arsenite [extracellular space] <=> Arsenite [periplasm]. Arsenite transport via diffusion (extracellular to periplasm), encoded by ompC or KPN_02430 or ompF or ompN.
- L-Aspartate [extracellular space] <=> L-Aspartate [periplasm]. L-aspartate transport via diffusion (extracellular to periplasm), encoded by ompC or KPN_02430 or ompF or ompN.
- Beta-Alanine [extracellular space] <=> Beta-Alanine [periplasm]. Beta-alanine transport via diffusion (extracellular to periplasm), encoded by ompC or KPN_02430 or ompF or ompN.
- Butanesulfonate [extracellular space] <=> Butanesulfonate [periplasm]. Butanesulfonate transport via diffusion (extracellular to periplasm), encoded by ompC or KPN_02430 or ompF or ompN.
- Butyrate (n-C4:0) [extracellular space] <=> Butyrate (n-C4:0) [periplasm]. Butyrate transport via diffusion (extracellular to periplasm), encoded by ompC or KPN_02430 or ompF or ompN.
- Calcium [extracellular space] <=> Calcium [periplasm]. Calcium (Ca+2) transport via diffusion (extracellular to periplasm) (EC 3.6.3.8), encoded by ompC or KPN_02430 or ompF or ompN.
- Cadmium [extracellular space] <=> Cadmium [periplasm]. Cadmium (Cd+2) transport via diffusion (extracellular to periplasm), encoded by ompC or KPN_02430 or ompF or ompN.
- Cys Gly C5H10N2O3S [extracellular space] <=> Cys Gly C5H10N2O3S [periplasm]. L-Cysteinylglycine transport via diffusion (extracellular to periplasm), encoded by ompC or KPN_02430 or ompF or ompN.
- Choline C5H14NO [extracellular space] <=> Choline C5H14NO [periplasm]. Choline transport via diffusion (extracellular to periplasm), encoded by ompC or KPN_02430 or ompF or ompN.
- Chloride [extracellular space] <=> Chloride [periplasm]. Chloride (Cl-1) transport via diffusion (extracellular to periplasm), encoded by ompC or KPN_02430 or ompF or ompN.
- CMP C9H12N3O8P [extracellular space] <=> CMP C9H12N3O8P [periplasm]. CMP transport via diffusion (extracellular to periplasm), encoded by ompC or KPN_02430 or ompF or ompN.
- CO2 [extracellular space] <=> CO2 [periplasm]. CO2 transport via diffusion (extracellular to periplasm), encoded by ompC or KPN_02430 or ompF or ompN.
- Co2+ [extracellular space] <=> Co2+ [periplasm]. Cobalt (Co+2) transport via diffusion (extracellular to periplasm), encoded by ompC or KPN_02430 or ompF or ompN.
- L-Carnitine [extracellular space] <=> L-Carnitine [periplasm]. L-carnitine transport via diffusion (extracellular to periplasm), encoded by ompC or KPN_02430 or ompF or ompN.
- Cytosine [extracellular space] <=> Cytosine [periplasm]. Cytosine transport via diffusion (extracellular to periplasm), encoded by ompC or KPN_02430 or ompF or ompN.
- Copper [extracellular space] <=> Copper [periplasm]. Copper (Cu+2) transport via diffusion (extracellular to periplasm), encoded by ompC or KPN_02430 or ompF or ompN.
- Cu+ [extracellular space] <=> Cu+ [periplasm]. Copper (Cu+1) transport via diffusion (extracellular to periplasm), encoded by ompC or KPN_02430 or ompF or ompN.
- Hydrogen cyanide [extracellular space] <=> Hydrogen cyanide [periplasm]. Cyanide transport via diffusion (extracellular to periplasm), encoded by ompC or KPN_02430 or ompF or ompN.
- Cyanate [extracellular space] <=> Cyanate [periplasm]. Cyanate transport via diffusion (extracellular to periplasm), encoded by ompC or KPN_02430 or ompF or ompN.
- D-Cysteine [extracellular space] <=> D-Cysteine [periplasm]. D-cysteine transport via diffusion (extracellular to periplasm), encoded by ompC or KPN_02430 or ompF or ompN.
- L-Cysteine [extracellular space] <=> L-Cysteine [periplasm]. L-cysteine transport via diffusion (extracellular to periplasm), encoded by ompC or KPN_02430 or ompF or ompN.
- Cytidine [extracellular space] <=> Cytidine [periplasm]. Cytidine transport via diffusion (extracellular to periplasm), encoded by ompC or KPN_02430 or ompF or ompN.
- D-Lactate [extracellular space] <=> D-Lactate [periplasm]. D-lactate transport via diffusion (extracellular to periplasm), encoded by ompC or KPN_02430 or ompF or ompN.
- D-Alanine [extracellular space] <=> D-Alanine [periplasm]. D-Alanine transport via diffusion (extracellular to periplasm), encoded by ompC or KPN_02430 or ompF or ompN.
- DAMP C10H12N5O6P [extracellular space] <=> DAMP C10H12N5O6P [periplasm]. DAMP transport via diffusion (extracellular to periplasm), encoded by ompC or KPN_02430 or ompF or ompN.
- 1,5-Diaminopentane [extracellular space] <=> 1,5-Diaminopentane [periplasm]. 1,5-Diaminopentane transport via diffusion (extracellular to periplasm), encoded by ompC or KPN_02430 or ompF or ompN.
- Decanoate (n-C10:0) [periplasm] => Decanoate (n-C10:0) [extracellular space]. Decanoate transport via diffusion (extracellular to periplasm), encoded by ompC or KPN_02430 or ompF or ompN.
- DCMP C9H12N3O7P [extracellular space] <=> DCMP C9H12N3O7P [periplasm]. DCMP transport via diffusion (extracellular to periplasm), encoded by ompC or KPN_02430 or ompF or ompN.
- 2-Dehydro-3-deoxy-D-gluconate [extracellular space] <=> 2-Dehydro-3-deoxy-D-gluconate [periplasm]. 2-dehydro-3-deoxy-D-gluconate transport via diffusion (extracellular to periplasm), encoded by ompC or KPN_02430 or ompF or ompN.
- DGMP C10H12N5O7P [extracellular space] <=> DGMP C10H12N5O7P [periplasm]. DGMP transport via diffusion (extracellular to periplasm), encoded by ompC or KPN_02430 or ompF or ompN.
- Deoxyguanosine [extracellular space] <=> Deoxyguanosine [periplasm]. Deoxyguanosine transport via diffusion (extracellular to periplasm), encoded by ompC or KPN_02430 or ompF or ompN.
- Dihydroxyacetone [extracellular space] <=> Dihydroxyacetone [periplasm]. Dihydroxyacetone transport via diffusion (extracellular to periplasm), encoded by ompC or KPN_02430 or ompF or ompN.
- DIMP C10H12N4O7P [extracellular space] <=> DIMP C10H12N4O7P [periplasm]. DIMP transport via diffusion (extracellular to periplasm), encoded by ompC or KPN_02430 or ompF or ompN.
- Deoxyinosine [extracellular space] <=> Deoxyinosine [periplasm]. Deoxyinosine transport via diffusion (extracellular to periplasm), encoded by ompC or KPN_02430 or ompF or ompN.
- Dimethyl sulfoxide [extracellular space] <=> Dimethyl sulfoxide [periplasm]. Dimethyl sulfoxide transport via diffusion (extracellular to periplasm), encoded by ompC or KPN_02430 or ompF or ompN.
- Dimethyl sulfide [extracellular space] <=> Dimethyl sulfide [periplasm]. Dimethyl sulfide transport via diffusion (extracellular to periplasm), encoded by ompC or KPN_02430 or ompF or ompN.
- Dopamine [extracellular space] <=> Dopamine [periplasm]. Dopamine transport via diffusion (extracellular to periplasm), encoded by ompC or KPN_02430 or ompF or ompN.
- D-Serine [extracellular space] <=> D-Serine [periplasm]. D-serine transport via diffusion (extracellular to periplasm), encoded by ompC or KPN_02430 or ompF or ompN.
- DTMP C10H13N2O8P [extracellular space] <=> DTMP C10H13N2O8P [periplasm]. DTMP transport via diffusion (extracellular to periplasm), encoded by ompC or KPN_02430 or ompF or ompN.
- DUMP C9H11N2O8P [extracellular space] <=> DUMP C9H11N2O8P [periplasm]. DUMP transport via diffusion (extracellular to periplasm), encoded by ompC or KPN_02430 or ompF or ompN.
- Ethanolamine [extracellular space] <=> Ethanolamine [periplasm]. Ethanolamine transport via diffusion (extracellular), encoded by ompC or KPN_02430 or ompF or ompN.
- Ethanesulfonate [extracellular space] <=> Ethanesulfonate [periplasm]. Ethanesulfonate transport via diffusion (extracellular to periplasm), encoded by ompC or KPN_02430 or ompF or ompN.
- Ethanol [extracellular space] <=> Ethanol [periplasm]. Ethanol transport via diffusion (extracellular to periplasm), encoded by ompC or KPN_02430 or ompF or ompN.
- D-Fructose 6-phosphate [extracellular space] <=> D-Fructose 6-phosphate [periplasm]. Fructose 6-phosphate transport via diffusion (extracellular to periplasm), encoded by ompC or KPN_02430 or ompF or ompN.
- Formaldehyde [extracellular space] <=> Formaldehyde [periplasm]. Formaldehyde transport via diffusion (extracellular to periplasm), encoded by ompC or KPN_02430 or ompF or ompN.
- Fe2+ [extracellular space] <=> Fe2+ [periplasm]. Iron (II) transport via diffusion (extracellular to periplasm), encoded by ompC or KPN_02430 or ompF or ompN.
- Iron (Fe3+) [extracellular space] <=> Iron (Fe3+) [periplasm]. Iron (III) transport via diffusion (extracellular to periplasm), encoded by ompC or KPN_02430 or ompF or ompN.
- Formate [periplasm] => Formate [extracellular space]. Formate transport via diffusion (extracellular to periplasm), encoded by ompC or KPN_02430 or ompF or ompN.
- Fructoselysine [extracellular space] <=> Fructoselysine [periplasm]. Fructoselysine transporter via diffusion (extracellular), encoded by ompC or KPN_02430 or ompF or ompN.
- D-Fructuronate [extracellular space] <=> D-Fructuronate [periplasm]. D-fructuronate transport via diffusion (extracellular), encoded by ompC or KPN_02430 or ompF or ompN.
- D-Fructose [extracellular space] <=> D-Fructose [periplasm]. D-fructose transport via diffusion (extracellular to periplasm), encoded by ompC or KPN_02430 or ompF or ompN.
- L-Fucose [extracellular space] <=> L-Fucose [periplasm]. L-fucose transport via diffusion (extracellular to periplasm), encoded by ompC or KPN_02430 or ompF or ompN.
- Fumarate [periplasm] => Fumarate [extracellular space]. Fumarate transport via diffusion (extracellular to periplasm), encoded by ompC or KPN_02430 or ompF or ompN.
- D-Glucose 1-phosphate [extracellular space] <=> D-Glucose 1-phosphate [periplasm]. D-glucose 1-phosphate transport via diffusion, encoded by ompC or KPN_02430 or ompF or ompN.
- Sn-Glycero-3-phosphocholine [extracellular space] <=> Sn-Glycero-3-phosphocholine [periplasm]. Glycero-3-phosphocholine transport via diffusion (extracellular to periplasm), encoded by ompC or KPN_02430 or ompF or ompN.
- Sn-Glycero-3-phosphoethanolamine [extracellular space] <=> Sn-Glycero-3-phosphoethanolamine [periplasm]. Glycero-3-phosphoethanolamine transport via diffusion (extracellular to periplasm), encoded by ompC or KPN_02430 or ompF or ompN.
- Glycerophosphoglycerol [extracellular space] <=> Glycerophosphoglycerol [periplasm]. Glycerophoglycerol transport via diffusion (extracellular to periplasm), encoded by ompC or KPN_02430 or ompF or ompN.
- Sn-Glycero-3-phospho-1-inositol [extracellular space] <=> Sn-Glycero-3-phospho-1-inositol [periplasm]. Glycero-3-phospho-1-inositol transport via diffusion (extracellular to periplasm), encoded by ompC or KPN_02430 or ompF or ompN.
- Glycerophosphoserine [extracellular space] <=> Glycerophosphoserine [periplasm]. Glycerophosphserine transport via diffusion (extracellular to periplasm), encoded by ompC or KPN_02430 or ompF or ompN.
- D-Glucose 6-phosphate [extracellular space] <=> D-Glucose 6-phosphate [periplasm]. Glucose 6-phosphate transport via diffusion (extracellular to periplasm), encoded by ompC or KPN_02430 or ompF or ompN.
- Alpha-D-Galactose 1-phosphate [extracellular space] <=> Alpha-D-Galactose 1-phosphate [periplasm]. D-galactose 1-phosphate transport via diffusion (extracellular to periplasm), encoded by ompC or KPN_02430 or ompF or ompN.
- Beta D-Galactose [extracellular space] <=> Beta D-Galactose [periplasm]. Beta D-galactose transport via diffusion (extracellular to periplasm), encoded by ompC or KPN_02430 or ompF or ompN.
- L-Galactonate [extracellular space] <=> L-Galactonate [periplasm]. L-galactonate transport via diffusion (extracellular to periplasm), encoded by ompC or KPN_02430 or ompF or ompN.
- D-Galactonate [extracellular space] <=> D-Galactonate [periplasm]. D-galactonate transport via diffusion (extracellular to periplasm), encoded by ompC or KPN_02430 or ompF or ompN.
- D-Galactarate [extracellular space] <=> D-Galactarate [periplasm]. D-galactarte transport via diffusion (extracellular to periplasm), encoded by ompC or KPN_02430 or ompF or ompN.
- Galactitol [extracellular space] <=> Galactitol [periplasm]. Galactitol transport via diffusion (extracellular to periplasm), encoded by ompC or KPN_02430 or ompF or ompN.
- D-Galacturonate [extracellular space] <=> D-Galacturonate [periplasm]. D-galacturonate transport via diffusion (extracellular to periplasm), encoded by ompC or KPN_02430 or ompF or ompN.
- D-Galactose [extracellular space] <=> D-Galactose [periplasm]. D-galactose transport via diffusion (extracellular to periplasm), encoded by ompC or KPN_02430 or ompF or ompN.
- D-Glucosamine 6-phosphate [extracellular space] <=> D-Glucosamine 6-phosphate [periplasm]. D-glucosamine 6-phosphate transport via diffusion (extracellular to periplasm), encoded by ompC or KPN_02430 or ompF or ompN.
- D-Glucosamine [extracellular space] <=> D-Glucosamine [periplasm]. D-glucosamine transport via diffusion (extracellular to periplasm), encoded by ompC or KPN_02430 or ompF or ompN.
- GDP C10H12N5O11P2 [extracellular space] <=> GDP C10H12N5O11P2 [periplasm]. GDP transport via diffusion (extracellular to periplasm), encoded by ompC or KPN_02430 or ompF or ompN.
- D-Gluconate [extracellular space] <=> D-Gluconate [periplasm]. D-gluconate transport via diffusion (extracellular to periplasm), encoded by ompC or KPN_02430 or ompF or ompN.
- D-Glucarate [extracellular space] <=> D-Glucarate [periplasm]. D-glucarate transport via diffusion (extracellular to periplasm), encoded by ompC or KPN_02430 or ompF or ompN.
- D-Glucuronate 1-phosphate [extracellular space] <=> D-Glucuronate 1-phosphate [periplasm]. D-glucuronate 1-phosphate transport via diffusion (extracellular to periplasm), encoded by ompC or KPN_02430 or ompF or ompN.
- D-Glucuronate [extracellular space] <=> D-Glucuronate [periplasm]. D-glucuronat transport via diffusion (extracellular to periplasm), encoded by ompC or KPN_02430 or ompF or ompN.
- D-Glucose [extracellular space] <=> D-Glucose [periplasm]. Glucose transport via diffusion (extracellular to periplasm), encoded by ompC or KPN_02430 or ompF or ompN.
- L-Glutamine [extracellular space] <=> L-Glutamine [periplasm]. L-glutamine transport via diffusion (extracellular to periplasm), encoded by ompC or KPN_02430 or ompF or ompN.
- L-Glutamate [extracellular space] <=> L-Glutamate [periplasm]. L-glutamate transport via diffusion (extracellular to periplasm), encoded by ompC or KPN_02430 or ompF or ompN.
- D-Glyceraldehyde [extracellular space] <=> D-Glyceraldehyde [periplasm]. Glyceraldehyde transport via diffusion (extracellular to periplasm), encoded by ompC or KPN_02430 or ompF or ompN.
- Glycine betaine [extracellular space] <=> Glycine betaine [periplasm]. Glycine betaine transport via diffusion (extracellular to periplasm), encoded by ompC or KPN_02430 or ompF or ompN.
- Glycerol 2-phosphate [extracellular space] <=> Glycerol 2-phosphate [periplasm]. Glycerol-2-phosphate transport via diffusion (extracellular to periplasm), encoded by ompC or KPN_02430 or ompF or ompN.

Subsystem: Transport, Outer Membrane Porin